D-Glutamine and D-glutamate metabolism in Actinomyces naeslundii
Subsystem of 1655.52 (emmamglass/PATHGENN), a genome-scale metabolic model of Actinomyces naeslundii. It holds 3 reactions and 7 genes.
The model file names no subsystems; reactions are grouped by the subsystem or pathway that their identifiers have in BiGG, VMH, KEGG or MetaCyc, so a group may be only a fragment of its pathway.
Identifiers like arz:AUT26_07530 are KEGG genes, often of other species, which seem to stand in for this genome's matching genes.

- UDP-MurNAc + ATP + L-Alanine → UDP-N-acetylmuramoyl-L-alanine + ADP + Phosphate + H+ in the cytosol. UDP-N-acetylmuramate:L-alanine ligase (ADP-forming) (EC 6.3.2.8), encoded by arz:AUT26_07530 or aos:AXE84_09620 or ndk:I601_2734.
- D-Glutamate + UDP-N-acetylmuramoyl-L-alanine + ATP → UDP-N-acetylmuramoyl-L-alanyl-D-glutamate + ADP + Phosphate + H+ in the cytosol. UDP-N-acetylmuramoyl-L-alanine:D-glutamate ligase(ADP-forming) (EC 6.3.2.9), encoded by ane:AN27039_2284 or aos:AXE84_09605.
- L-Glutamate ⇌ D-Glutamate in the cytosol. Glutamate Racemase (EC 5.1.1.3), encoded by ane:AN27039_3149 or ane:AN27039_3148.

Genes: arz:AUT26_07530, aos:AXE84_09620, ndk:I601_2734, ane:AN27039_2284, aos:AXE84_09605, ane:AN27039_3149, ane:AN27039_3148